Peptide metabolism in Rhodococcus erythropolis PR4
Subsystem of AGORA 1.03 Rhodococcus erythropolis PR4, a genome-scale metabolic model of Rhodococcus erythropolis PR4. It holds 18 reactions and 8 genes.

- L-alanyl-L-aspartate + H2O <-> L-alanine + L-aspartate(1-) in the cytosol. Hydrolysis of L-alanyl-L-aspartate, encoded by (g.461.peg.2402 or g.461.peg.6086 or g.461.peg.1218) or g.461.peg.3017 or (g.461.peg.2017 or g.461.peg.2312) or (g.461.peg.3633 or g.461.peg.3720).
- L-alanyl-L-glutamine + H2O <-> L-alanine + L-glutamine in the cytosol. Hydrolysis of L-alanyl-L-glutamine, encoded by (g.461.peg.6086 or g.461.peg.1218 or g.461.peg.2402) or g.461.peg.3017 or (g.461.peg.2017 or g.461.peg.2312) or (g.461.peg.3720 or g.461.peg.3633).
- L-alanyl-L-glutamate + H2O <-> L-alanine + L-glutamate(1-) in the cytosol. Hydrolysis of L-alanyl-L-glutamate, encoded by (g.461.peg.2402 or g.461.peg.6086 or g.461.peg.1218) or g.461.peg.3017 or (g.461.peg.2312 or g.461.peg.2017) or (g.461.peg.3633 or g.461.peg.3720).
- L-alanylglycine + H2O <-> L-alanine + Glycine in the cytosol. Hydrolysis of L-alanylglycine, encoded by (g.461.peg.2402 or g.461.peg.6086 or g.461.peg.1218) or g.461.peg.3017 or (g.461.peg.2017 or g.461.peg.2312) or (g.461.peg.3633 or g.461.peg.3720).
- L-alanyl-L-histidine + H2O <-> L-alanine + L-histidine in the cytosol. Hydrolysis of L-alanyl-L-histidine, encoded by (g.461.peg.2402 or g.461.peg.1218 or g.461.peg.6086) or g.461.peg.3017 or (g.461.peg.2017 or g.461.peg.2312) or (g.461.peg.3720 or g.461.peg.3633).
- L-alanyl-L-leucine + H2O <-> L-alanine + L-leucine in the cytosol. Hydrolysis of L-alanyl-L-leucine, encoded by (g.461.peg.2402 or g.461.peg.6086 or g.461.peg.1218) or g.461.peg.3017 or (g.461.peg.2312 or g.461.peg.2017) or (g.461.peg.3720 or g.461.peg.3633).
- L-alanyl-L-threonine + H2O <-> L-alanine + L-threonine in the cytosol. Hydrolysis of L-alanyl-L-threonine, encoded by (g.461.peg.1218 or g.461.peg.6086 or g.461.peg.2402) or g.461.peg.3017 or (g.461.peg.2017 or g.461.peg.2312) or (g.461.peg.3633 or g.461.peg.3720).
- H2O + L-methionyl-L-alanine <-> L-alanine + L-methionine in the cytosol. Hydrolysis of L-methionyl-L-alanine, encoded by (g.461.peg.2402 or g.461.peg.6086 or g.461.peg.1218) or g.461.peg.3017 or (g.461.peg.2017 or g.461.peg.2312) or (g.461.peg.3720 or g.461.peg.3633).
- Glycyl-L-methionine + H2O <-> Glycine + L-methionine in the cytosol. Hydrolysis of Glycyl-L-methionine, encoded by (g.461.peg.2402 or g.461.peg.1218 or g.461.peg.6086) or g.461.peg.3017 or (g.461.peg.2017 or g.461.peg.2312) or (g.461.peg.3633 or g.461.peg.3720).
- Glycyl-L-asparagine + H2O <-> L-asparagine + Glycine in the cytosol. Hydrolysis of Glycyl-L-asparagine, encoded by (g.461.peg.2402 or g.461.peg.1218 or g.461.peg.6086) or g.461.peg.3017 or (g.461.peg.2312 or g.461.peg.2017) or (g.461.peg.3720 or g.461.peg.3633).
- Glycyl-L-aspartate + H2O <-> L-aspartate(1-) + Glycine in the cytosol. Hydrolysis of Glycyl-L-aspartate, encoded by (g.461.peg.6086 or g.461.peg.1218 or g.461.peg.2402) or g.461.peg.3017 or (g.461.peg.2312 or g.461.peg.2017) or (g.461.peg.3633 or g.461.peg.3720).
- Glycyl-L-glutamine + H2O <-> L-glutamine + Glycine in the cytosol. Hydrolysis of Glycyl-L-glutamine, encoded by (g.461.peg.6086 or g.461.peg.1218 or g.461.peg.2402) or g.461.peg.3017 or (g.461.peg.2017 or g.461.peg.2312) or (g.461.peg.3633 or g.461.peg.3720).
- Glycyl-L-glutamate + H2O <-> L-glutamate(1-) + Glycine in the cytosol. Hydrolysis of Glycyl-L-glutamate, encoded by (g.461.peg.1218 or g.461.peg.6086 or g.461.peg.2402) or g.461.peg.3017 or (g.461.peg.2017 or g.461.peg.2312) or (g.461.peg.3633 or g.461.peg.3720).
- Glycylleucine + H2O <-> Glycine + L-leucine in the cytosol. Hydrolysis of Glycylleucine (EC 3.4.11.2), encoded by (g.461.peg.2402 or g.461.peg.1218 or g.461.peg.6086) or g.461.peg.3017 or (g.461.peg.2017 or g.461.peg.2312) or (g.461.peg.3720 or g.461.peg.3633).
- Glycylphenylalanine + H2O <-> Glycine + L-phenylalanine in the cytosol. Hydrolysis of Glycylphenylalanine (EC 3.4.11.2, 3.4.13), encoded by (g.461.peg.1218 or g.461.peg.6086 or g.461.peg.2402) or g.461.peg.3017 or (g.461.peg.2017 or g.461.peg.2312) or (g.461.peg.3633 or g.461.peg.3720).
- Glycylproline + H2O <-> Glycine + L-proline in the cytosol. Hydrolysis of Prolylglycine (EC 3.4.13.18), encoded by (g.461.peg.6086 or g.461.peg.1218 or g.461.peg.2402) or g.461.peg.3017 or (g.461.peg.2312 or g.461.peg.2017) or (g.461.peg.3633 or g.461.peg.3720).
- Glycyl-L-tyrosine + H2O <-> Glycine + L-tyrosine in the cytosol. Hydrolysis of Glycyl-L-tyrosine, encoded by (g.461.peg.2402 or g.461.peg.1218 or g.461.peg.6086) or g.461.peg.3017 or (g.461.peg.2312 or g.461.peg.2017) or (g.461.peg.3633 or g.461.peg.3720).
- Gly-Cys + H2O -> L-cysteine + Glycine in the cytosol. Gly-Cys aminopeptidase, encoded by (g.461.peg.2402 or g.461.peg.6086 or g.461.peg.1218) or g.461.peg.3017 or (g.461.peg.2017 or g.461.peg.2312) or (g.461.peg.3720 or g.461.peg.3633).

Genes: g.461.peg.2402, g.461.peg.6086, g.461.peg.1218, g.461.peg.3017, g.461.peg.2017, g.461.peg.2312, g.461.peg.3633, g.461.peg.3720